iCce806 (desmondlun/MOST): Arginine and Proline Metabolism
Organism: an organism or community that the file does not name
16 reactions and 10 genes.

- L Arginine + ATP + tRNAArg HOX -> AMP + L Arginyl tRNAArg + Diphosphate in the cytosol. Arginyl tRNA synthetase (EC 6.1.1.19), encoded by cce_3576.
- Creatinine + H2O -> Creatine in the cytosol. creatininase (EC 3.5.2.10), encoded by cce_1359.
- L 1 Pyrroline 3 hydroxy 5 carboxylate + 2 H2O + Nicotinamide adenine dinucleotide -> L erythro 4 Hydroxyglutamate + H+ + Nicotinamide adenine dinucleotide reduced in the cytosol. 3 hydroxy 1 pyrroline 5 carboxylate dehydrogenase (EC 1.5.1.12), encoded by cce_1595.
- 2 Oxoglutarate + L erythro 4 Hydroxyglutamate -> D 4 Hydroxy 2 oxoglutarate + L Glutamate in the cytosol. L erythro 4 Hydroxyglutamate 2 oxoglutarate aminotransferase (EC 2.6.1.1), encoded by (cce_1121) or (cce_2693).
- ATP + L Glutamate -> ADP + L Glutamate 5 phosphate in the cytosol. glutamate 5 kinase (EC 2.7.2.11), encoded by cce_0594.
- L Glutamate 5 phosphate + H+ + Nicotinamide adenine dinucleotide phosphate reduced -> L Glutamate 5 semialdehyde + Nicotinamide adenine dinucleotide phosphate + Phosphate in the cytosol. glutamate 5 semialdehyde dehydrogenase (EC 1.2.1.41), encoded by (cce_2383) or (cce_0897).
- L Glutamate 5 semialdehyde <-> 1 Pyrroline 5 carboxylate + H2O + H+ in the cytosol. L glutamate 5 semialdehyde dehydratase spontaneous, no gene assigned.
- 1 Pyrroline 5 carboxylate + 2 H2O + Nicotinamide adenine dinucleotide -> L Glutamate + H+ + Nicotinamide adenine dinucleotide reduced in the cytosol. 1 pyrroline 5 carboxylate dehydrogenase (EC 1.5.1.12), encoded by cce_1595.
- 1 Pyrroline 5 carboxylate + 2 H2O + Nicotinamide adenine dinucleotide phosphate -> L Glutamate + H+ + Nicotinamide adenine dinucleotide phosphate reduced in the cytosol. 1 pyrroline 5 carboxylate dehydrogenase NADP (EC 1.5.1.12), encoded by cce_1595.
- 1 Pyrroline 5 carboxylate + 2 H+ + Nicotinamide adenine dinucleotide phosphate reduced -> Nicotinamide adenine dinucleotide phosphate + L Proline in the cytosol. pyrroline 5 carboxylate reductase (EC 1.5.1.2), encoded by cce_2615.
- FAD + L Proline -> 1 Pyrroline 5 carboxylate + FADH2 + H+ in the cytosol. proline_oxidase (EC 1.5.1.2), encoded by cce_1595.
- 1 Pyrroline 5 carboxylate + 2 H+ + Nicotinamide adenine dinucleotide reduced -> Nicotinamide adenine dinucleotide + L Proline in the cytosol. pyrroline 5 carboxylate reductase (EC 1.5.1.2), encoded by cce_2615.
- ATP + L Proline + tRNAPro HOX -> AMP + Diphosphate + L Prolyl tRNAPro in the cytosol. Prolyl tRNA synthetase (EC 6.1.1.15), encoded by cce_4460.
- L 1 Pyrroline 3 hydroxy 5 carboxylate + 2 H2O + Nicotinamide adenine dinucleotide phosphate -> L erythro 4 Hydroxyglutamate + H+ + Nicotinamide adenine dinucleotide phosphate reduced in the cytosol. 3 hydroxy 1 pyrroline 5 carboxylate dehydrogenase NADP (EC 1.5.1.12), encoded by cce_1595.
- L 1 Pyrroline 3 hydroxy 5 carboxylate + 2 H+ + Nicotinamide adenine dinucleotide reduced -> trans 4 Hydroxy L proline + Nicotinamide adenine dinucleotide in the cytosol. L hydroxyproline reductase NAD (EC 1.5.1.2), encoded by cce_2615.
- L 1 Pyrroline 3 hydroxy 5 carboxylate + 2 H+ + Nicotinamide adenine dinucleotide phosphate reduced -> trans 4 Hydroxy L proline + Nicotinamide adenine dinucleotide phosphate in the cytosol. L hydroxyproline reductase NADP (EC 1.5.1.2), encoded by cce_2615.